79880.20 (emmamglass/ProbioticsAndWomensHealth): fatty acid beta-oxidation II (peroxisome)
Organism: Shouchella clausii
3 reactions and 5 genes.
The model file names no subsystems; reactions are grouped by the subsystem or pathway that their identifiers have in BiGG, VMH, KEGG or MetaCyc, so a group may be only a fragment of its pathway.
The model names genes by KEGG entries, such as afl:Aflv_2736. These are probably homologs, not this organism's own genes.

1. Acyl-Coa Oxidase, EC 1.3.3.6
   Hexanoyl-CoA + O2 → (2E)-Hexenoyl-CoA + H2O2  (cytosol)
   Genes: afl:Aflv_2736 or boz:DBV39_08730 or eat:EAT1b_0815 or btk:BT9727_2327 or fnu:FN1424

2. Acyl-Coa Oxidase, EC 1.3.3.6
   Myristoyl-CoA + O2 → H2O2 + (2E)-Tetradecenoyl-CoA  (cytosol)
   Genes: boz:DBV39_08730 or btk:BT9727_2327

3. Acyl-Coa Oxidase, EC 1.3.3.6
   O2 + Palmitoyl-CoA → H2O2 + (2E)-Hexadecenoyl-CoA  (cytosol)
   Genes: boz:DBV39_08730 or btk:BT9727_2327